Organism: Saccharomyces cerevisiae S288C
Source: YMDB

## Proteins
Probable 1-acyl-sn-glycerol-3-phosphate acyltransferase (SLC1, YDL052C, P33333); Glycerol-3-phosphate O-acyltransferase 1 (GPT1, YBL011W, P32784); Glycerol-3-phosphate O-acyltransferase 2 (GPT2, YKR067W, P36148); Lysophospholipid acyltransferase (ALE1, YOR175C, Q08548); CDP-diacylglycerol--glycerol-3-phosphate 3-phosphatidyltransferase (PGS1, YCL004W, P25578); Phosphatidate cytidylyltransferase (CDS1, YBR029C, P38221); Cardiolipin synthase (CRD1, YDL142C, Q07560); Lipase 5 (TGL5, YOR081C, Q12043); Lipase 4 (TGL4, YKR089C, P36165); Phosphatidylglycerophosphatase GEP4, mitochondrial (GEP4, YHR100C, P38812); Taz1p (N1NWI7); Cld1p (N1P9W4); Mitochondrial distribution and morphology protein 35 (MDM35, YKL053C-A, O60200); Mitochondrial distribution and morphology protein 10 (MDM10, YAL010C, P18409); Maintenance of mitochondrial morphology protein 1 (MMM1, YLL006W, P41800); Mitochondrial distribution and morphology protein 34 (MDM34, YGL219C, P53083); Phosphatidate cytidylyltransferase, mitochondrial (TAM41, YGR046W, P53230); Protein UPS1, mitochondrial (UPS1, YLR193C, Q05776); Lysophosphatidic acid:oleoyl-CoA acyltransferase 1 (LOA1, YPR139C, Q06508); Mitochondrial distribution and morphology protein 12 (MDM12, YOL009C, Q92328)

## Metabolites
Coenzyme A; Glycerol 3-phosphate; Pyrophosphate; LPA(16:0/0:0); Cytidine triphosphate; Palmityl-CoA; Dihydroxyacetone phosphate; Cytidine monophosphate; NADPH; NADP; hexadec-2-enoyl-CoA; palmitoyl-CoA; hydron; water; phosphate; PA(16:0/16:1(9Z)); CL(12:0/16:1(11Z)/18:0/20:1(13Z)); 1-MLCL(0:0/16:0/16:0/16:0); 2-MLCL(16:0/16:0/16:0/0:0); CDP-DG(12:0/16:1(11Z)); CDP-DG(18:0/20:1(13Z)); PA(12:0/16:1(11Z)); PGP(16:0/16:0); PG(16:0/16:0); Glycerone phosphate

## Reactions of these enzymes among the pathway's metabolites
1. PA(12:0/16:1(11Z)) + Hydrogen Ion + Cytidine triphosphate => Pyrophosphate + CDP-DG(12:0/16:1(11Z)); enzyme: Phosphatidate cytidylyltransferase (CDS1), Phosphatidate cytidylyltransferase, mitochondrial (TAM41)
2. CDP-DG(12:0/16:1(11Z)) + Glycerol 3-phosphate => PGP(16:0/16:0) + Hydrogen Ion + Cytidine monophosphate; enzyme: CDP-diacylglycerol--glycerol-3-phosphate 3-phosphatidyltransferase (PGS1)
3. PGP(16:0/16:0) + water => phosphate + PG(16:0/16:0); enzyme: Phosphatidylglycerophosphatase GEP4, mitochondrial (GEP4)
4. PG(16:0/16:0) + CDP-DG(18:0/20:1(13Z)) => Cytidine monophosphate + Hydrogen Ion + CL(12:0/16:1(11Z)/18:0/20:1(13Z)); enzyme: Cardiolipin synthase (CRD1)
5. CL(12:0/16:1(11Z)/18:0/20:1(13Z)) => 1-MLCL(0:0/16:0/16:0/16:0); enzyme: Cld1p (N1P9W4)
6. 2-MLCL(16:0/16:0/16:0/0:0) => CL(12:0/16:1(11Z)/18:0/20:1(13Z)); enzyme: Taz1p (N1NWI7)

Pathway: Cardiolipin Biosynthesis CL(12:0/16:1(11Z)/18:0/20:1(13Z)) (PW007333)